One subsystem of 246787.511 (emmamglass/ProbioticsAndWomensHealth), a genome-scale metabolic model of Bacteroides cellulosilyticus: 23 reactions and 52 genes.
The model file names no subsystems; reactions are grouped by the subsystem or pathway that their identifiers have in BiGG, VMH, KEGG or MetaCyc, so a group may be only a fragment of its pathway.
Identifiers like pgi:PG_1100 are KEGG genes, often of other species, which seem to stand in for this genome's matching genes.

1. Atp:D-Glucosamine 6-Phosphotransferase, EC 2.7.1.1, 2.7.1.8
   GLUM + ATP ⇌ D-Glucosamine phosphate + ADP + H+  (cytosol)
   Genes: pgi:PG_1100 or rud:TH61_04440

2. D-Glucosamine-6-Phosphate Aminohydrolase (Ketol Isomerizing), EC 3.5.99.6
   H2O + D-Glucosamine phosphate ⇌ 6-O-phosphonato-beta-D-fructofuranose + NH3  (cytosol)
   Genes: bsa:Bacsa_2236 or bcel:BcellWH2_03465 or bcel:BcellWH2_04078 or bcel:BcellWH2_01444 or bcel:BcellWH2_01008

3. N-Acetyl-D-glucosamine-6-phosphate amidohydrolase, EC 3.5.1.25
   N-Acetyl-D-glucosamine 6-phosphate + H2O ⇌ Acetate + D-Glucosamine phosphate  (cytosol)
   Genes: bcel:BcellWH2_03466

4. Udp-N-Acetylglucosamine Hydro-Lyase (Inverting; Udp-2-Acetamido-2,6-Dideoxy-Beta-L-Arabino-Hexos-4-Ulose-Forming), EC 4.2.1.115
   UDP-N-acetylglucosamine → UDP-2-acetamido-2,6-dideoxy-beta-L-arabino-4-hexulose + H2O  (cytosol)
   Genes: btho:Btheta7330_01875 or mib:UY43_C0001G0711 or bhl:Bache_1938 or ccl:Clocl_1020

5. Udp-4-Amino-4,6-Dideoxy-N-Acetyl-Beta-L-Altrosamine:2-Oxoglutarate Aminotransferase, EC 2.6.1.92
   UDP-2-acetamido-4-amino-2,4,6-trideoxy-beta-L-altrose + 2-Oxoglutarate ⇌ L-Glutamate + UDP-2-acetamido-2,6-dideoxy-beta-L-arabino-4-hexulose  (cytosol)
   Genes: cni:Calni_0710

6. rxn07474, EC 2.6.1.87, 2.6.1.92
   UDP-L-Ara4O + L-Glutamate ⇌ UDP-L-Ara4N + 2-Oxoglutarate  (cytosol)
   Genes: cvc:BKX93_16865 or naf:GQ61_04745 or hpak:JT17_03390

7. Udp-4-Deoxy-4-Formamido-L-Arabinose:Undecaprenyl-Phosphate 4-Deoxy-4-Formamido-L-Arabinosyltransferase, EC 2.4.2.-, 2.7.8.30
   Undecaprenylphosphate + UDP-L-Ara4FN + H+ ⇌ Undecaprenyl phosphate alpha-L-Ara4FN + UDP  (cytosol)
   Genes: shi:Shel_14340 or dao:Desac_2864

8. chitobiose N-acetylglucosaminohydrolase, EC 3.2.1.52
   Chitobiose + H2O ⇌ 2 N-Acetyl-beta-D-glucosamine  (cytosol)
   Genes: pth:PTH_2281 or ecog:FIV45_17100 or bcel:BcellWH2_02351 or bcel:BcellWH2_03463 or psei:GCE65_03260 or aaxa:NCTC10138_00181 or phy:AJ81_06960 or bcel:BcellWH2_04347 or tfo:BFO_0004 or rmg:Rhom172_1941 or bcel:BcellWH2_02122 or hmu:Hmuk_1505 or bcel:BcellWH2_01811 or rbar:AWN76_000305 or gdj:Gdia_1396 or hhd:HBHAL_2473

9. N-acetyl-D-glucosamine 2-epimerase, EC 5.1.3.8
   N-Acetyl-beta-D-glucosamine ⇌ N-Acetyl-D-mannosamine  (cytosol)
   Genes: bcel:BcellWH2_00746

10. Phosphoenolpyruvate:N-Acetyl-D-Mannosamine-6-Phosphate C-(1-Carboxyvinyl)Transferase (Phosphate-Hydrolysing, 2-Carboxy-2-Oxoethyl-Forming), EC 2.5.1.56, 2.5.1.57
   N-Acetylmannosamine 6-phosphate + H2O + Phosphoenolpyruvate → N-Acetylneuraminate 9-phosphate + Phosphate  (cytosol)
   Genes: tav:G4V39_08720

11. Phosphoenolpyruvate:Udp-N-Acetyl-D-Glucosamine 1-Carboxyvinyl-Transferase, EC 2.5.1.7
   UDP-N-acetylglucosamine + Phosphoenolpyruvate → UDP-N-acetylglucosamine enolpyruvate + Phosphate  (cytosol)
   Genes: bcel:BcellWH2_01398 or lmoi:VV02_16290

12. UDP-N-acetylmuramate:NADP+ oxidoreductase, EC 1.1.1.158, 1.3.1.98
   UDP-MurNAc + NADP ⇌ NADPH + H+ + UDP-N-acetylglucosamine enolpyruvate  (cytosol)
   Genes: bcel:BcellWH2_05062

13. UDP-N-acetylmuramate:NADP+ oxidoreductase, EC 1.1.1.158, 1.3.1.98
   UDP-MurNAc + NAD ⇌ NADH + H+ + UDP-N-acetylglucosamine enolpyruvate  (cytosol)
   Genes: bcel:BcellWH2_05062

14. UDP-N-acetyl-D-glucosamine 2-epimerase, EC 5.1.3.14
   UDP-N-acetylglucosamine ⇌ UDP-N-acetyl-D-mannosamine  (cytosol)
   Genes: btho:Btheta7330_01876 or bcel:BcellWH2_00628

15. UDP-N-acetyl-D-glucosamine 4-epimerase, EC 5.1.3.2, 5.1.3.7
   UDP-N-acetylglucosamine ⇌ UDP-N-acetyl-D-galactosamine  (cytosol)
   Genes: bun:Bun01g_39590

16. rxn04703, EC 1.1.1.-
   H2O + 2 NAD + UDP-N-acetyl-D-galactosamine ⇌ UDP-N-acetyl-D-galactosaminuronic acid + 2 NADH + 3 H+  (cytosol)
   Genes: pdi:BDI_2219 or bcel:BcellWH2_00489 or bun:Bun01g_39580

17. UDP-N-acetyl-D-glucosamine:NAD+ 6-oxidoreductase, EC 1.1.1.136
   H2O + 2 NAD + UDP-N-acetylglucosamine ⇌ UDP-N-acetyl-D-glucosaminouronate + 2 NADH + 3 H+  (cytosol)
   Genes: hsc:HVS_10085

18. CDPglucose 4,6-hydro-lyase, EC 4.2.1.45
   CDP-glucose → CDP-4-dehydro-6-deoxy-D-glucose + H2O  (cytosol)
   Genes: bcac:CGC64_18590

19. N-Acetylmuramate 6-Phosphate Hydro-Lyase (N-Acetyl-D-Glucosamine 6-Phosphate Forming), EC 4.2.1.126
   2-acetamido-3-O-[(1R)-1-carboxylatoethyl]-2-deoxy-6-O-phosphonato-beta-D-glucopyranose + H2O ⇌ D-Lactate + N-Acetyl-D-glucosamine 6-phosphate  (cytosol)
   Genes: bcel:BcellWH2_02249

20. acetyl-CoA:UDP-4-amino-4,6-dideoxy-N-acetyl-beta-L-altrosamine 4-N-acetyltransferase, EC 2.3.1.-, 2.3.1.202
   Acetyl-CoA + UDP-2-acetamido-4-amino-2,4,6-trideoxy-beta-L-altrose → CoA + H+ + UDP-2,4-bis(acetamido)-2,4,6-trideoxy-beta-L-altropyranose  (cytosol)
   Genes: fbu:UJ101_00317

21. UDP-2,4-bis(acetamido)-2,4,6-trideoxy-beta-L-altropyranose hydrolase, EC 3.6.1.57
   UDP-2,4-bis(acetamido)-2,4,6-trideoxy-beta-L-altropyranose + H2O ⇌ 2,4-Bis(acetamido)-2,4,6-trideoxy-beta-L-altropyranose + UDP  (cytosol)
   Genes: bhf:C3V43_13560

22. phosphoenolpyruvate:2,4-bis(acetylamino)-2,4,6-trideoxy-beta-L-altropyranose transferase (phosphate-hydrolysing, 2,7-acetylamino-transfering, 2-carboxy-2-oxoethyl-forming), EC 2.5.1.97
   2,4-Bis(acetamido)-2,4,6-trideoxy-beta-L-altropyranose + H2O + Phosphoenolpyruvate → 5,7-Bis(acetylamino)-3,5,7,9-tetradeoxy-L-glycero-alpha-L-manno-2-nonulopyranosonic acid + Phosphate  (cytosol)
   Genes: bhf:C3V43_13585

23. CTP:pseudaminate cytidylyltransferase, EC 2.7.7.81
   CTP + 5,7-Bis(acetylamino)-3,5,7,9-tetradeoxy-L-glycero-alpha-L-manno-2-nonulopyranosonic acid → CMP-5,7-diacetamido-3,5,7,9-tetradeoxy-L-glycero-alpha-L-manno-non-2-ulopyranosonate + PPi + H+  (cytosol)
   Genes: bhl:Bache_1940

Genes: pgi:PG_1100, rud:TH61_04440, btho:Btheta7330_01875, mib:UY43_C0001G0711, bhl:Bache_1938, ccl:Clocl_1020, bhl:Bache_1940, shi:Shel_14340, dao:Desac_2864, pth:PTH_2281, ecog:FIV45_17100, bcel:BcellWH2_02351, bcel:BcellWH2_03463, psei:GCE65_03260, aaxa:NCTC10138_00181, phy:AJ81_06960, bcel:BcellWH2_04347, tfo:BFO_0004, rmg:Rhom172_1941, bcel:BcellWH2_02122, hmu:Hmuk_1505, bcel:BcellWH2_01811, rbar:AWN76_000305, gdj:Gdia_1396, hhd:HBHAL_2473, cvc:BKX93_16865, naf:GQ61_04745, hpak:JT17_03390, bsa:Bacsa_2236, bcel:BcellWH2_03465, bcel:BcellWH2_04078, bcel:BcellWH2_01444, bcel:BcellWH2_01008, bhf:C3V43_13585, tav:G4V39_08720, bhf:C3V43_13560, pdi:BDI_2219, bcel:BcellWH2_00489, bun:Bun01g_39580, bcel:BcellWH2_01398, lmoi:VV02_16290, btho:Btheta7330_01876, bcel:BcellWH2_00628, bun:Bun01g_39590, hsc:HVS_10085, bcac:CGC64_18590, bcel:BcellWH2_05062, bcel:BcellWH2_03466, cni:Calni_0710, bcel:BcellWH2_02249, bcel:BcellWH2_00746, fbu:UJ101_00317

Subsystem: Amino sugar and nucleotide sugar metabolism